AGORA2 Bacillus cereus HuA2 1: Bile acid metabolism
Organism: Bacillus cereus HuA2 1
3 reactions and 28 genes.

- Glycodeoxycholic Acid + Water => deoxycholic acid + Glycine + proton in the extracellular space. Glycodeoxycholate hydrolysis by bile salt hydrolase (EC 3.5.1.24), encoded by WP_002135258.1 or IG3_RS05395 or WP_002066601.1 or WP_002139127.1 or IG3_RS15505 or WP_002064640.1 or IG3_RS09960 or WP_002138673.1 or IG3_RS06040 or WP_002063914.1 or WP_002136170.1 or WP_002137767.1 or IG3_RS01405 or IG3_RS09555 or IG3_RS15685 or IG3_RS01855 or IG3_RS08160 or IG3_RS24160 or WP_002136416.1 or WP_002135546.1 or IG3_RS08575 or IG3_RS23980 or WP_002137770.1 or WP_002135547.1 or IG3_RS21185 or WP_043313508.1.
- 3alpha,7alpha,12alpha,24-Tetrahydroxy-5beta-cholestanoyl-CoA + Nicotinamide adenine dinucleotide <=> 3alpha,7alpha,12alpha-trihydroxy-24-oxo-5beta-cholestan-26-oyl-CoA(4-) + proton + Nicotinamide adenine dinucleotide - reduced in the cytosol. rxn03289, encoded by WP_002139261.1 or IG3_RS24960.
- Water + Taurodeoxycholic acid => deoxycholic acid + Taurine in the extracellular space. Taurodeoxycholate hydrolysis by bile salt hydrolase (EC 3.5.1.24), encoded by IG3_RS15685 or IG3_RS01855 or IG3_RS01405 or WP_002137767.1 or IG3_RS09555 or WP_002135547.1 or WP_002137770.1 or IG3_RS23980 or IG3_RS21185 or WP_043313508.1 or IG3_RS24160 or IG3_RS08160 or IG3_RS08575 or WP_002136416.1 or WP_002135546.1 or WP_002135258.1 or IG3_RS05395 or IG3_RS09960 or WP_002066601.1 or WP_002139127.1 or IG3_RS15505 or WP_002064640.1 or WP_002063914.1 or WP_002136170.1 or WP_002138673.1 or IG3_RS06040.

Genes: WP_002135258.1, IG3_RS05395, WP_002066601.1, WP_002139127.1, IG3_RS15505, WP_002064640.1, IG3_RS09960, WP_002138673.1, IG3_RS06040, WP_002063914.1, WP_002136170.1, WP_002137767.1, IG3_RS01405, IG3_RS09555, IG3_RS15685, IG3_RS01855, IG3_RS08160, IG3_RS24160, WP_002136416.1, WP_002135546.1, IG3_RS08575, IG3_RS23980, WP_002137770.1, WP_002135547.1, IG3_RS21185, WP_043313508.1, WP_002139261.1, IG3_RS24960